AGORA 1.03 Capnocytophaga ochracea DSM 7271: Peptide metabolism
Organism: Capnocytophaga ochracea DSM 7271
18 reactions and 2 genes.

- L-alanyl-L-aspartate + H2O <-> L-alanine + L-aspartate(1-) in the cytosol. Hydrolysis of L-alanyl-L-aspartate, encoded by g.1959.peg.1551 or g.1959.peg.1481.
- L-alanyl-L-glutamine + H2O <-> L-alanine + L-glutamine in the cytosol. Hydrolysis of L-alanyl-L-glutamine, encoded by g.1959.peg.1551 or g.1959.peg.1481.
- L-alanyl-L-glutamate + H2O <-> L-alanine + L-glutamate(1-) in the cytosol. Hydrolysis of L-alanyl-L-glutamate, encoded by g.1959.peg.1551 or g.1959.peg.1481.
- L-alanylglycine + H2O <-> L-alanine + Glycine in the cytosol. Hydrolysis of L-alanylglycine, encoded by g.1959.peg.1551 or g.1959.peg.1481.
- L-alanyl-L-histidine + H2O <-> L-alanine + L-histidine in the cytosol. Hydrolysis of L-alanyl-L-histidine, encoded by g.1959.peg.1551 or g.1959.peg.1481.
- L-alanyl-L-leucine + H2O <-> L-alanine + L-leucine in the cytosol. Hydrolysis of L-alanyl-L-leucine, encoded by g.1959.peg.1551 or g.1959.peg.1481.
- L-alanyl-L-threonine + H2O <-> L-alanine + L-threonine in the cytosol. Hydrolysis of L-alanyl-L-threonine, encoded by g.1959.peg.1551 or g.1959.peg.1481.
- H2O + L-methionyl-L-alanine <-> L-alanine + L-methionine in the cytosol. Hydrolysis of L-methionyl-L-alanine, encoded by g.1959.peg.1551 or g.1959.peg.1481.
- Glycyl-L-methionine + H2O <-> Glycine + L-methionine in the cytosol. Hydrolysis of Glycyl-L-methionine, encoded by g.1959.peg.1551 or g.1959.peg.1481.
- Glycyl-L-asparagine + H2O <-> L-asparagine + Glycine in the cytosol. Hydrolysis of Glycyl-L-asparagine, encoded by g.1959.peg.1551 or g.1959.peg.1481.
- Glycyl-L-aspartate + H2O <-> L-aspartate(1-) + Glycine in the cytosol. Hydrolysis of Glycyl-L-aspartate, encoded by g.1959.peg.1551 or g.1959.peg.1481.
- Glycyl-L-glutamine + H2O <-> L-glutamine + Glycine in the cytosol. Hydrolysis of Glycyl-L-glutamine, encoded by g.1959.peg.1551 or g.1959.peg.1481.
- Glycyl-L-glutamate + H2O <-> L-glutamate(1-) + Glycine in the cytosol. Hydrolysis of Glycyl-L-glutamate, encoded by g.1959.peg.1551 or g.1959.peg.1481.
- Glycylleucine + H2O <-> Glycine + L-leucine in the cytosol. Hydrolysis of Glycylleucine (EC 3.4.11.2), encoded by g.1959.peg.1551 or g.1959.peg.1481.
- Glycylphenylalanine + H2O <-> Glycine + L-phenylalanine in the cytosol. Hydrolysis of Glycylphenylalanine (EC 3.4.11.2, 3.4.13), encoded by g.1959.peg.1551 or g.1959.peg.1481.
- Glycylproline + H2O <-> Glycine + L-proline in the cytosol. Hydrolysis of Prolylglycine (EC 3.4.13.18), encoded by g.1959.peg.1551 or g.1959.peg.1481.
- Glycyl-L-tyrosine + H2O <-> Glycine + L-tyrosine in the cytosol. Hydrolysis of Glycyl-L-tyrosine, encoded by g.1959.peg.1551 or g.1959.peg.1481.
- Gly-Cys + H2O -> L-cysteine + Glycine in the cytosol. Gly-Cys aminopeptidase, encoded by g.1959.peg.1551 or g.1959.peg.1481.